Pathway: Bacterial secretion system - Corynebacterium glutamicum SCgG2
KEGG pathway cgg03070
Organism: Corynebacterium glutamicum SCgG2 (Prokaryotes > Bacteria > Actinomycetota > Corynebacterium)
Derived from the reference map by orthology, which does not show that the pathway is active here.
Class: Environmental Information Processing > Membrane transport

[Genes]
  secD (C629_09040): preprotein translocase subunit SecD [K03072]
  secF (C629_09035): preprotein translocase subunit SecF [K03074]
  secE (C629_02945): preprotein translocase subunit SecE [K03073]
  secG (C629_08685): preprotein translocase subunit SecG [K03075]
  secY (C629_03395): preprotein translocase subunit SecY [K03076]
  C629_09045: preprotein translocase subunit YajC-like protein [K03210]
  C629_15260: inner membrane protein translocase component YidC [K03217]
  C629_14520: inner membrane protein translocase component YidC [K03217]
  C629_04575: preprotein translocase subunit SecA [K03070; EC 7.4.2.8]
  C629_08000: preprotein translocase subunit SecA [K03070; EC 7.4.2.8]
  C629_10005: signal recognition particle-docking protein FtsY [K03110]
  C629_09975: signal recognition particle protein [K03106; EC 3.6.5.4]
  tatA (C629_08265): twin arginine translocase protein A [K03116]
  C629_14985: hypothetical protein [K03116]
  tatB (C629_06450): sec-independent translocase [K03117]
  C629_08260: Sec-independent protein secretion pathway component [K03118]
